Cyanoamino acid metabolism in Xanthomonas campestris pv. campestris (strain B100)
Subsystem of Path2Models BMID000000141117, a genome-scale metabolic model of Xanthomonas campestris pv. campestris (strain B100). It holds 10 reactions and 25 genes.
The model assigns no subsystems; reactions are grouped by the KEGG pathway of their KEGG reaction, so a group may be only a fragment of its pathway. Arrows are two-way because the pipeline did not curate directions.

reaction | equation | compartment | EC | gene rule | PMID
MNXR2619_i: 5,10-Methylenetetrahydrofolate:glycine hydroxymethyltransferase | (6R)-5,10-methylenetetrahydrofolate + H2O + glycine <-> L-serine + (6S)-5,6,7,8-tetrahydrofolate | intracellular | 2.1.2.1 | xccb100_3667 or xccb100_1276 or MetaCyc_GHW4_3751_MONOMER | -
MNXR41383_i: (5-Glutamyl)-peptide:amino-acid 5-glutamyltransferase | H2O + gamma-Glutamyl-beta-cyanoalanine <-> H(+) + 3-cyano-L-alaninate + L-glutamate | intracellular | 2.3.2.2 | xccb100_0316 or xccb100_0875 or xccb100_1784 | -
MNXR59575_i: gamma-Glutamyl-beta-aminopropiononitrile amidohydrolase | H2O + gamma-glutamyl-beta-aminopropiononitrile <-> β-aminopropionitrile + L-glutamate | intracellular | 2.3.2.2 | xccb100_0316 or xccb100_0875 or xccb100_1784 | -
MNXR22682_i: RXN-5341.c | H2O + linamarin <-> beta-D-glucose + 2-hydroxy-2-methylpropanenitrile | intracellular | 3.2.1.21 | xccb100_1260 or xccb100_2489 or xccb100_2894 or xccb100_3255 or xccb100_3999 or xccb100_4311 or MetaCyc_GHW4_1286_MONOMER or MetaCyc_GHW4_2543_MONOMER or MetaCyc_GHW4_2955_MONOMER or MetaCyc_GHW4_3117_MONOMER or MetaCyc_GHW4_3322_MONOMER or MetaCyc_GHW4_4087_MONOMER or MetaCyc_GHW4_4409_MONOMER | -
MNXR23958_i: RXN-9674.c | beta-D-glucose + (2R)-2-hydroxy-2-methylbutanenitrile <-> lotaustralin + H2O | intracellular | 3.2.1.21 | xccb100_1260 or xccb100_2489 or xccb100_2894 or xccb100_3255 or xccb100_3999 or xccb100_4311 or MetaCyc_GHW4_1286_MONOMER or MetaCyc_GHW4_2543_MONOMER or MetaCyc_GHW4_2955_MONOMER or MetaCyc_GHW4_3117_MONOMER or MetaCyc_GHW4_3322_MONOMER or MetaCyc_GHW4_4087_MONOMER or MetaCyc_GHW4_4409_MONOMER | -
MNXR12066_i: RXN-9588.c | H2O + dhurrin <-> beta-D-glucose + (S)-4-hydroxymandelonitrile | intracellular | 3.2.1.-, 3.2.1.21 | xccb100_1260 or xccb100_2489 or xccb100_2894 or xccb100_3255 or xccb100_3999 or xccb100_4311 | -
MNXR8496_i: amygdalin beta-glucosidase | H2O + (R)-amygdalin <-> (R)-prunasin + D-glucopyranose | intracellular | 3.2.1.117, 3.2.1.21 | xccb100_1260 or xccb100_2489 or xccb100_2894 or xccb100_3255 or xccb100_3999 or xccb100_4311 | -
MNXR8497_i: (R)-Prunasin beta-D-glucohydrolase | H2O + (R)-prunasin <-> mandelonitrile + D-glucopyranose | intracellular | 3.2.1.118, 3.2.1.21 | xccb100_1260 or xccb100_2489 or xccb100_2894 or xccb100_3255 or xccb100_3999 or xccb100_4311 | -
MNXR842_i: L-Asparagine amidohydrolase | NH4(+) + L-aspartate(1-) <-> L-asparagine zwitterion + H2O | intracellular | 3.5.1.1, 3.5.1.38, 3.5.5.4 | xccb100_3494 or xccb100_2866 or xccb100_2908 or MetaCyc_GHW4_3577_MONOMER | -
MNXR844_i: L-aspartate:ammonia ligase (AMP-forming) | H(+) + diphosphate(3-) + AMP + L-asparagine zwitterion <-> NH4(+) + ATP + L-aspartate(1-) | intracellular | 6.3.1.1, 6.3.5.4 | xccb100_2866 or xccb100_2908 or xccb100_3494 or MetaCyc_GHW4_2927_MONOMER or MetaCyc_GHW4_2970_MONOMER | -